# Cardiolipin Biosynthesis CL(12:0/i-17:0/20:0/i-20:0) (PW196133)

Organism: Homo sapiens
Category: Metabolic

## Summary
Cardiolipin (CL) is an important component of the inner mitochondrial membrane where it constitutes about 20% of the total lipid composition. It is essential for the optimal function of numerous enzymes that are involved in mitochondrial energy metabolism (Wikipedia). Cardiolipin biosynthesis occurs mainly in the mitochondria, but there also exists an alternative synthesis route for CDP-diacylglycerol that takes place in the endoplasmic reticulum. This second route may supplement this pathway. All membrane-localized enzymes are coloured dark green in the image. First, dihydroxyacetone phosphate (or glycerone phosphate) from glycolysis is used by the cytosolic enzyme glycerol-3-phosphate dehydrogenase [NAD(+)] to synthesize sn-glycerol 3-phosphate. Second, the mitochondrial outer membrane enzyme glycerol-3-phosphate acyltransferase esterifies an acyl-group to the sn-1 position of sn-glycerol 3-phosphate to form 1-acyl-sn-glycerol 3-phosphate (lysophosphatidic acid or LPA). Third, the enzyme 1-acyl-sn-glycerol-3-phosphate acyltransferase converts LPA into phosphatidic acid (PA or 1,2-diacyl-sn-glycerol 3-phosphate) by esterifying an acyl-group to the sn-2 position of the glycerol backbone. PA is then transferred to the inner mitochondrial membrane to continue cardiolipin synthesis. Fourth, magnesium-dependent phosphatidate cytidylyltransferase catalyzes the conversion of PA into CDP-diacylglycerol. Fifth, CDP-diacylglycerol--glycerol-3-phosphate 3-phosphatidyltransferase synthesizes phosphatidylglycerophosphate (PGP). Sixth, phosphatidylglycerophosphatase and protein-tyrosine phosphatase dephosphorylates PGP to form phosphatidylglycerol (PG). Last, cardiolipin synthase catalyzes the synthesis of cardiolipin by transferring a phosphatidyl group from a second CDP-diacylglycerol to PG. It requires a divalent metal cation cofactor.

## References
PMID 16678169, PMID 21173190, PMID 22409430, PMID 16460752